One subsystem of iJO1366_Shen2013 (zakandrewking/hindsight), a genome-scale metabolic model of Escherichia coli str. K-12 substr. MG1655: 40 reactions and 41 genes.

- H2O + N2-Acetyl-L-ornithine → Ornithine + Acetate in the cytosol. Acetylornithine deacetylase (EC 3.5.1.14, 3.5.1.16), encoded by argE [b3957].
- Carbamoyl phosphate + Ornithine ⇌ L-Citrulline + Phosphate + H+ in the cytosol. Ornithine carbamoyltransferase (EC 2.1.3.3), encoded by argI [b4254] or argF [b0273].
- ATP + L-Aspartate + L-Citrulline → Diphosphate + N(omega)-(L-Arginino)succinate + H+ + AMP in the cytosol. Argininosuccinate synthase (EC 6.3.4.5), encoded by argG [b3172].
- N(omega)-(L-Arginino)succinate ⇌ Fumarate + L-Arginine in the cytosol. Argininosuccinate lyase (EC 4.3.2.1), encoded by argH [b3960].
- L-Arginine + H+ → Agmatine + CO2 in the cytosol. Arginine decarboxylase (EC 4.1.1.19), encoded by adiA [b4117].
- Agmatine + H2O → Putrescine + Urea in the cytosol. Agmatinase (EC 3.5.3.11), encoded by speB [b2937].
- 2-Oxoglutarate + Putrescine → L-Glutamate + 4-Aminobutanal in the cytosol. Putrescine Transaminase (EC 2.6.1.29, 2.6.1.82), encoded by patA [b3073].
- H2O + 4-Aminobutanal + NAD+ → 4-Aminobutanoate + 2 H+ + NADH in the cytosol. Aminobutyraldehyde dehydrogenase (EC 1.2.1.-, 1.2.1.19, 1.2.1.3), encoded by patD [b1444].
- 2-Oxoglutarate + 4-Aminobutanoate → L-Glutamate + Succinic semialdehyde in the cytosol. 4-aminobutyrate transaminase (EC 2.6.1.19), encoded by gabT [b2662] or puuE [b1302].
- L-Glutamate + Acetyl-CoA → N-Acetyl-L-glutamate + CoA + H+ in the cytosol. N-acetylglutamate synthase (EC 2.3.1.1), encoded by argA [b2818].
- N-Acetyl-L-glutamate + ATP → N-Acetyl-L-glutamyl 5-phosphate + ADP in the cytosol. Acetylglutamate kinase (EC 2.7.2.8), encoded by argB [b3959].
- NADP+ + N-Acetyl-L-glutamate 5-semialdehyde + Phosphate ⇌ NADPH + N-Acetyl-L-glutamyl 5-phosphate + H+ in the cytosol. N-acetyl-g-glutamyl-phosphate reductase (EC 1.2.1.38), encoded by argC [b3958].
- 2-Oxoglutarate + N2-Acetyl-L-ornithine ⇌ L-Glutamate + N-Acetyl-L-glutamate 5-semialdehyde in the cytosol. Acetylornithine transaminase (EC 2.6.1.11), encoded by astC [b1748] or argD [b3359].
- H2O + N-Acetyl-L-glutamate 5-semialdehyde → L-Glutamate 5-semialdehyde + Acetate in the cytosol. N-acetylornithine deacetylase, encoded by argE [b3957].
- L-Glutamate 5-semialdehyde → 1-Pyrroline-5-carboxylate + H2O + H+ in the cytosol. L-glutamate 5-semialdehyde dehydratase (spontaneous), spontaneous (no gene).
- 2 H2O + NAD+ + 1-Pyrroline-5-carboxylate → L-Glutamate + H+ + NADH in the cytosol. 1-pyrroline-5-carboxylate dehydrogenase (EC 1.2.1.88, 1.5.1.12), encoded by putA [b1014].
- L-Glutamate + ATP → L-Glutamate 5-phosphate + ADP in the cytosol. Glutamate 5-kinase (EC 2.7.2.11), encoded by proB [b0242].
- NADPH + H+ + L-Glutamate 5-phosphate → L-Glutamate 5-semialdehyde + NADP+ + Phosphate in the cytosol. Glutamate-5-semialdehyde dehydrogenase (EC 1.2.1.41), encoded by proA [b0243].
- 1-Pyrroline-5-carboxylate + NADPH + 2 H+ → L-Proline + NADP+ in the cytosol. Pyrroline-5-carboxylate reductase (EC 1.5.1.2), encoded by proC [b0386].
- L-Proline + FAD → 1-Pyrroline-5-carboxylate + FADH2 + H+ in the cytosol. Proline dehydrogenase (EC 1.5.-.-, 1.5.99.8), encoded by putA [b1014].
- Succinic semialdehyde + NADH + H+ ⇌ NAD+ + Gamma-hydroxybutyrate in the cytosol. Gamma-hydroxybutyrate dehydrogenase (NADH) (EC 1.1.1.61), encoded by yihU [b3882].
- H2O + Succinic semialdehyde + NAD+ → Succinate + 2 H+ + NADH in the cytosol. Succinate-semialdehyde dehydrogenase (NAD) (EC 1.2.1.16, 1.2.1.24), encoded by sad [b1525].
- H2O + NADP+ + Succinic semialdehyde → NADPH + Succinate + 2 H+ in the cytosol. Succinate-semialdehyde dehydrogenase (NADP) (EC 1.2.1.16, 1.2.1.79), encoded by gabD [b2661] or sad [b1525].
- S-Adenosylmethioninamine + Putrescine → Spermidine + 5-Methylthioadenosine + H+ in the cytosol. Spermidine synthase (EC 2.5.1.16), encoded by speE [b0121].
- H2O + 5-Methylthioadenosine → Adenine + 5-Methylthio-D-ribose in the cytosol. Methylthioadenosine nucleosidase (EC 3.2.2.16, 3.2.2.9), encoded by mtn [b0159].
- Spermidine + ATP + Reduced glutathione → Glutathionylspermidine + H+ + ADP + Phosphate in the cytosol. Glutathionylspermidine synthetase (EC 6.3.1.8, 6.3.1.9), encoded by gss [b2988].
- Glutathionylspermidine + H2O → Spermidine + Reduced glutathione in the cytosol. Glutathionylspermidine amidase (EC 3.5.1.-, 3.5.1.78), encoded by gss [b2988].
- Spermidine + Acetyl-CoA → CoA + N1-Acetylspermidine + H+ in the cytosol. Spermidine acetyltransferase (EC 2.3.1.57), encoded by speG [b1584].
- Spermidine + Acetyl-CoA → CoA + N8-Acetylspermidine + H+ in the cytosol. Spermidine acetyltransferase (N8) (EC 2.3.1.57, 2.6.1.29), encoded by speG [b1584].
- L-Arginine + Succinyl-CoA → CoA + N2-Succinyl-L-arginine + H+ in the cytosol. Arginine succinyltransferase (EC 2.3.1.109), encoded by astA [b1747].
- 2 H2O + N2-Succinyl-L-arginine + 2 H+ → N2-Succinyl-L-ornithine + CO2 + 2 Ammonium in the cytosol. Succinylarginine dihydrolase (EC 3.5.3.23), encoded by astB [b1745].
- 2-Oxoglutarate + N2-Succinyl-L-ornithine → L-Glutamate + N2-Succinyl-L-glutamate 5-semialdehyde in the cytosol. Succinylornithine transaminase (EC 2.6.1.81), encoded by astC [b1748].
- H2O + N2-Succinyl-L-glutamate 5-semialdehyde + NAD+ → N2-Succinyl-L-glutamate + 2 H+ + NADH in the cytosol. Succinylglutamic semialdehyde dehydrogenase (EC 1.2.1.71), encoded by astD [b1746].
- N2-Succinyl-L-glutamate + H2O → Succinate + L-Glutamate in the cytosol. Succinylglutamate desuccinylase (EC 3.5.1.96), encoded by astE [b1744].
- Ornithine + H+ → Putrescine + CO2 in the cytosol. Ornithine Decarboxylase (EC 4.1.1.17), encoded by speC [b2965] or speF [b0693].
- S-Adenosyl-L-methionine + H+ → CO2 + S-Adenosylmethioninamine in the cytosol. Adenosylmethionine decarboxylase (EC 4.1.1.50), encoded by speD [b0120].
- 1,5-Diaminopentane + S-Adenosylmethioninamine → 5-Methylthioadenosine + H+ + N-3-aminopropyl-1,5-diaminopentane in the cytosol. Aminopropylcadaverine synthase (EC 2.5.1, 2.5.1.16), encoded by speE [b0121].
- H2O + L-Prolinylglycine → L-Proline + Glycine in the cytosol. Aminopeptidase (pro-gly), encoded by pepA [b4260] or pepD [b0237] or pepB [b2523] or pepN [b0932].
- H+ + L-Arginine → CO2 + Agmatine in the periplasm. Arginine decarboxylase (EC 4.1.1.19), encoded by speA [b2938].
- 2 ATP + Bicarbonate + H2O + L-Glutamine → Carbamoyl phosphate + L-Glutamate + 2 H+ + 2 ADP + Phosphate in the cytosol. Carbamoyl-phosphate synthase (glutamine-hydrolysing) (EC 6.3.5.5), encoded by carA [b0032] and carB [b0033].

Subsystem: Arginine and Proline Metabolism